Pentose phosphate pathway in an organism or community that the file does not name
Subsystem of Methylacidiphylum fumariolicum Pic - GEMv1.0.2 (asaldivar93/teaching_m_models), a genome-scale metabolic model of an organism or community that the file does not name. It holds 11 reactions and 13 genes.
The model file names no subsystems; reactions are grouped by the subsystem or pathway that their identifiers have in BiGG, VMH, KEGG or MetaCyc, so a group may be only a fragment of its pathway.

1. Sedoheptulose-bisphosphatase, EC 3.1.3.37
   D-sedoheptulose 1,7-bisphosphate + H2O -> D-sedoheptulose 7-phosphate + phosphate  (cytosol)
   Genes: glpX [KZZ20_RS09310] or KZZ20_RS10035
   Rhea 17462; KEGG R01845; MetaNetX MNXR146377

2. Transketolase, EC 2.2.1.1
   D-sedoheptulose 7-phosphate + D-glyceraldehyde 3-phosphate <-> α-D-ribose 5-phosphate + D-xylulose 5-phosphate  (cytosol)
   Genes: tkt [KZZ20_RS10455]
   Rhea 10511; KEGG R01641; MetaNetX MNXR152016

3. Ribose-5-phosphate isomerase, EC 5.3.1.6
   α-D-ribose 5-phosphate <-> D-ribulose 5-phosphate  (cytosol)
   Genes: rpiB [KZZ20_RS00775]
   Rhea 14660; KEGG R01056; MetaNetX MNXR146354

4. Ribulose 5-phosphate 3-epimerase, EC 5.1.3.1
   D-ribulose 5-phosphate <-> D-xylulose 5-phosphate  (cytosol)
   Genes: KZZ20_RS01670 or rpe [KZZ20_RS09990]
   Rhea 13680; KEGG R01529; MetaNetX MNXR104083

5. Transketolase, EC 2.2.1.1
   D-erythrose 4-phosphate + D-xylulose 5-phosphate <-> beta-D-fructofuranose 6-phosphate + D-glyceraldehyde 3-phosphate  (cytosol)
   Genes: tkt [KZZ20_RS10455]
   Rhea 27629; KEGG R01830; MetaNetX MNXR106812

6. Transaldolase, EC 2.2.1.2
   D-sedoheptulose 7-phosphate + D-glyceraldehyde 3-phosphate <-> D-erythrose 4-phosphate + beta-D-fructofuranose 6-phosphate  (cytosol)
   Genes: KZZ20_RS10480 or tal [KZZ20_RS09890]
   Rhea 17056; KEGG R01827; MetaNetX MNXR112107

7. Sedoheptulose 1,7-bisphosphate D-glyceraldehyde-3-phosphate-lyase, EC 4.1.2.13
   D-sedoheptulose 1,7-bisphosphate <-> glycerone phosphate + D-erythrose 4-phosphate  (cytosol)
   Genes: KZZ20_RS01160
   Rhea 30170; KEGG R01829; MetaNetX MNXR146784

8. Phosphoketolase (xylulose-5-phosphate utilizing), EC 4.1.2.9
   phosphate + D-xylulose 5-phosphate -> acetyl phosphate + D-glyceraldehyde 3-phosphate + H2O  (cytosol)
   Genes: KZZ20_RS02605
   Rhea 10469; KEGG R01621; MetaNetX MNXR106669

9. Glucose 6-phosphate dehydrogenase, EC 1.1.1.49
   D-glucopyranose 6-phosphate + NADP+ -> 6-phospho D-glucono-1,5-lactone + NADPH + H+  (cytosol)
   Genes: zwf [KZZ20_RS01075] or zwf [KZZ20_RS01955]
   Rhea 15842; KEGG R02736; MetaNetX MNXR192434

10. 6-phosphogluconolactonase, EC 3.1.1.31
   6-phospho D-glucono-1,5-lactone + H2O -> D-gluconate 6-phosphate + H+  (cytosol)
   Genes: pgl [KZZ20_RS01960]
   Rhea 12557; KEGG R02035; MetaNetX MNXR188641

11. Phosphogluconate dehydrogenase, EC 1.1.1.44
   D-gluconate 6-phosphate + NADP+ -> CO2 + NADPH + D-ribulose 5-phosphate  (cytosol)
   Genes: gndA [KZZ20_RS00780]
   Rhea 10117; KEGG R01528; MetaNetX MNXR100389

Genes: glpX, KZZ20_RS10035, KZZ20_RS01160, tkt, KZZ20_RS10480, tal, zwf, KZZ20_RS02605, pgl, KZZ20_RS01670, rpe, gndA, rpiB